One subsystem of Escherichia_coli_str__K-12_substr__MG1655_SEED_model (Waschina/gapseqEval), a genome-scale metabolic model of Escherichia coli: 3 reactions and 3 genes.
The model file names no subsystems; reactions are grouped by the subsystem or pathway that their identifiers have in BiGG, VMH, KEGG or MetaCyc, so a group may be only a fragment of its pathway.

1. ATP:5-fluorouridine 5'-phosphotransferase, EC 2.7.1.48
   ATP + 5-Fluorouridine <=> ADP + 5-Fluorouridine monophosphate  (cytosol_0)
   Genes: fig|511145.696.peg.950

2. 5 fluorouridine monophosphate diphosphate phospho alpha D ribosyl transferase, EC 2.4.2.10
   PRPP + 5-FU <=> PPi + 5-Fluorouridine monophosphate  (cytosol_0)
   Genes: fig|511145.696.peg.1463

3. 5'-deoxy-5-fluorocytidine aminohydrolase, EC 3.5.4.5
   H2O + H+ + 5'-Deoxy-5-fluorocytidine <=> NH3 + Doxifluridine  (cytosol_0)
   Genes: fig|511145.696.peg.3376

Subsystem: Drug metabolism - other enzymes